A KEGG organism pathway
Organism: Paenibacillus sp. 32O-W (Prokaryotes > Bacteria > Bacilli > Paenibacillus)
Projected from a reference pathway through KEGG orthologs, so not all of it need apply to this organism.

Reaction sequence 1
1) beta-D-Glucose 6-phosphate => D-Glucono-1,5-lactone 6-phosphate. beta-D-Glucose 6-phosphate + NADP+ <=> D-Glucono-1,5-lactone 6-phosphate + NADPH + H+ (R02736, EC 1.1.1.363, 1.1.1.49). Catalysed by glucose-6-phosphate 1-dehydrogenase: IJ21_08260, IJ21_41900. Alternatively: beta-D-Glucose 6-phosphate + NAD+ <=> D-Glucono-1,5-lactone 6-phosphate + NADH + H+ (R10907, EC 1.1.1.363). Catalysed by glucose-6-phosphate 1-dehydrogenase: IJ21_08260, IJ21_41900.
2) D-Glucono-1,5-lactone 6-phosphate => 6-Phospho-D-gluconate. D-Glucono-1,5-lactone 6-phosphate + H2O <=> 6-Phospho-D-gluconate (R02035, EC 3.1.1.31). Catalysed by 6-phosphogluconolactonase: IJ21_44360.
3) 6-Phospho-D-gluconate => D-Ribulose 5-phosphate. 6-Phospho-D-gluconate + NADP+ <=> D-Ribulose 5-phosphate + CO2 + NADPH + H+ (R01528, EC 1.1.1.44). Catalysed by 6-phosphogluconate dehydrogenase: IJ21_08270, IJ21_20220. Alternatively: 6-Phospho-D-gluconate + NAD+ <=> D-Ribulose 5-phosphate + CO2 + NADH + H+ (R10221, EC 1.1.1.343). Catalysed by 6-phosphogluconate dehydrogenase: IJ21_08270, IJ21_20220.
4) D-Ribulose 5-phosphate <=> D-Xylulose 5-phosphate (R01529, EC 5.1.3.1). Catalysed by ribulose-phosphate 3-epimerase: IJ21_20790.
5) From the product of step 3: D-Ribulose 5-phosphate <=> D-Ribose 5-phosphate. D-Ribose 5-phosphate <=> D-Ribulose 5-phosphate (R01056, EC 5.3.1.6). Catalysed by ribose 5-phosphate isomerase B: IJ21_00830, IJ21_01170, IJ21_05790, IJ21_26300.
6) D-Ribose 5-phosphate + D-Xylulose 5-phosphate <=> Sedoheptulose 7-phosphate + D-Glyceraldehyde 3-phosphate. Sedoheptulose 7-phosphate + D-Glyceraldehyde 3-phosphate <=> D-Ribose 5-phosphate + D-Xylulose 5-phosphate (R01641, EC 2.2.1.1). Catalysed by transketolase: IJ21_00780, IJ21_31790, IJ21_31800, IJ21_41290.
7) Sedoheptulose 7-phosphate + D-Glyceraldehyde 3-phosphate <=> D-Erythrose 4-phosphate + D-Fructose 6-phosphate (R08575, EC 2.2.1.2). Catalysed by transaldolase: IJ21_00790, IJ21_16720, IJ21_41630.
8) D-Erythrose 4-phosphate + D-Xylulose 5-phosphate <=> D-Fructose 6-phosphate + D-Glyceraldehyde 3-phosphate. D-Fructose 6-phosphate + D-Glyceraldehyde 3-phosphate <=> D-Erythrose 4-phosphate + D-Xylulose 5-phosphate (R01067, EC 2.2.1.1). Catalysed by transketolase: IJ21_00780, IJ21_31790, IJ21_31800, IJ21_41290.
9) D-Fructose 6-phosphate <=> alpha-D-Glucose 6-phosphate. alpha-D-Glucose 6-phosphate <=> D-Fructose 6-phosphate (R13199, EC 5.3.1.9). Catalysed by glucose-6-phosphate isomerase: IJ21_41260.
10) alpha-D-Glucose 6-phosphate <=> beta-D-Glucose 6-phosphate (R02739, EC 5.3.1.9). Catalysed by glucose-6-phosphate isomerase: IJ21_41260.

Reaction sequence 2
1) alpha-D-Glucose => alpha-D-Glucose 6-phosphate. ATP + alpha-D-Glucose <=> ADP + alpha-D-Glucose 6-phosphate (R01786, EC 2.7.1.2). Catalysed by glucokinase: IJ21_01390, IJ21_01700, IJ21_09270, IJ21_10580, IJ21_16940.
2) alpha-D-Glucose 6-phosphate <=> D-Fructose 6-phosphate. Reaction R13199 (IJ21_41260), as in step 9 of reaction sequence 1.
3) D-Fructose 6-phosphate => D-Fructose 1,6-bisphosphate. ATP + D-Fructose 6-phosphate <=> ADP + D-Fructose 1,6-bisphosphate (R00756, EC 2.7.1.11). Catalysed by 6-phosphofructokinase 1: IJ21_35890.
4) D-Fructose 1,6-bisphosphate <=> Glycerone phosphate + D-Glyceraldehyde 3-phosphate (R01068, EC 4.1.2.13). Catalysed by fructose-bisphosphate aldolase, class II: IJ21_02090.
5) Glycerone phosphate <=> D-Glyceraldehyde 3-phosphate. D-Glyceraldehyde 3-phosphate <=> Glycerone phosphate (R01015, EC 5.3.1.1). Catalysed by triosephosphate isomerase (TIM): IJ21_01590.
6) D-Glyceraldehyde 3-phosphate <=> 3-Phospho-D-glyceroyl phosphate. D-Glyceraldehyde 3-phosphate + Orthophosphate + NAD+ <=> 3-Phospho-D-glyceroyl phosphate + NADH + H+ (R01061, EC 1.2.1.12, 1.2.1.59). Catalysed by glyceraldehyde 3-phosphate dehydrogenase (phosphorylating): IJ21_01610; glyceraldehyde-3-phosphate dehydrogenase (NAD(P)+) (phosphorylating): IJ21_33010. Alternatively: D-Glyceraldehyde 3-phosphate + Orthophosphate + NADP+ <=> 3-Phospho-D-glyceroyl phosphate + NADPH + H+ (R01063, EC 1.2.1.59). Catalysed by glyceraldehyde-3-phosphate dehydrogenase (NAD(P)+) (phosphorylating): IJ21_33010.
7) 3-Phospho-D-glyceroyl phosphate <=> 3-Phospho-D-glycerate. ATP + 3-Phospho-D-glycerate <=> ADP + 3-Phospho-D-glyceroyl phosphate (R01512, EC 2.7.2.3). Catalysed by phosphoglycerate kinase: IJ21_01600.
8) 3-Phospho-D-glycerate <=> 2-Phospho-D-glycerate. 2-Phospho-D-glycerate <=> 3-Phospho-D-glycerate (R01518, EC 5.4.2.11, 5.4.2.12). Catalysed by 2,3-bisphosphoglycerate-dependent phosphoglycerate mutase: IJ21_35530; 2,3-bisphosphoglycerate-independent phosphoglycerate mutase: IJ21_01580.
9) 2-Phospho-D-glycerate <=> Phosphoenolpyruvate. 2-Phospho-D-glycerate <=> Phosphoenolpyruvate + H2O (R00658, EC 4.2.1.11). Catalysed by enolase 1/2/3: IJ21_01570.
10) Phosphoenolpyruvate => Pyruvate. ATP + Pyruvate <=> ADP + Phosphoenolpyruvate (R00200, EC 2.7.1.40). Catalysed by pyruvate kinase: IJ21_14950.

Reaction sequence 3
1) Acetyl-CoA + Oxaloacetate <=> Citrate. Citrate + CoA <=> Acetyl-CoA + H2O + Oxaloacetate (R00351, EC 2.3.3.5). Catalysed by 2-methylcitrate synthase: IJ21_14990.
2) Citrate => Isocitrate. Citrate <=> cis-Aconitate + H2O (R01325, EC 4.2.1.3). Catalysed by aconitate hydratase A / 2-methylisocitrate dehydratase: IJ21_46830. Then: Isocitrate <=> cis-Aconitate + H2O (R01900, EC 4.2.1.3). Catalysed by aconitate hydratase A / 2-methylisocitrate dehydratase: IJ21_46830. Alternatively: Citrate <=> Isocitrate (R01324, EC 4.2.1.3). Catalysed by aconitate hydratase A / 2-methylisocitrate dehydratase: IJ21_46830.
3) Isocitrate => 2-Oxoglutarate. Isocitrate + NADP+ <=> Oxalosuccinate + NADPH + H+ (R01899, EC 1.1.1.42). Catalysed by isocitrate dehydrogenase: IJ21_15000. Then: Oxalosuccinate <=> 2-Oxoglutarate + CO2 (R00268, EC 1.1.1.42). Catalysed by isocitrate dehydrogenase: IJ21_15000. Alternatively: Isocitrate + NADP+ <=> 2-Oxoglutarate + CO2 + NADPH + H+ (R00267, EC 1.1.1.42). Catalysed by isocitrate dehydrogenase: IJ21_15000.
4) 2-Oxoglutarate + Enzyme N6-(lipoyl)lysine => [Dihydrolipoyllysine-residue succinyltransferase] S-succinyldihydrolipoyllysine. 2-Oxoglutarate + Thiamin diphosphate <=> 3-Carboxy-1-hydroxypropyl-ThPP + CO2 (R00621, EC 1.2.4.2). Catalysed by 2-oxoglutarate dehydrogenase E1 component: IJ21_29580. Then: 3-Carboxy-1-hydroxypropyl-ThPP + Enzyme N6-(lipoyl)lysine <=> [Dihydrolipoyllysine-residue succinyltransferase] S-succinyldihydrolipoyllysine + Thiamin diphosphate (R03316, EC 1.2.4.2). Catalysed by 2-oxoglutarate dehydrogenase E1 component: IJ21_29580. Alternatively: 2-Oxoglutarate + Enzyme N6-(lipoyl)lysine <=> [Dihydrolipoyllysine-residue succinyltransferase] S-succinyldihydrolipoyllysine + CO2 (R01700, EC 1.2.4.2). Catalysed by 2-oxoglutarate dehydrogenase E1 component: IJ21_29580.
5) [Dihydrolipoyllysine-residue succinyltransferase] S-succinyldihydrolipoyllysine => Succinyl-CoA + Enzyme N6-(dihydrolipoyl)lysine. Succinyl-CoA + Enzyme N6-(dihydrolipoyl)lysine <=> CoA + [Dihydrolipoyllysine-residue succinyltransferase] S-succinyldihydrolipoyllysine (R02570, EC 2.3.1.61). Catalysed by 2-oxoglutarate dehydrogenase E2 component (dihydrolipoamide succinyltransferase): IJ21_29570.
6) Enzyme N6-(dihydrolipoyl)lysine => Enzyme N6-(lipoyl)lysine. Enzyme N6-(dihydrolipoyl)lysine + NAD+ <=> Enzyme N6-(lipoyl)lysine + NADH + H+ (R07618, EC 1.8.1.4). Catalysed by dihydrolipoyl dehydrogenase: IJ21_25810, IJ21_29910.
Alternative to steps 4-5: 2-Oxoglutarate <=> Succinyl-CoA. 2 Reduced ferredoxin + Succinyl-CoA + CO2 + 2 H+ <=> 2 Oxidized ferredoxin + 2-Oxoglutarate + CoA (R01197, EC 1.2.7.11, 1.2.7.3). Catalysed by 2-oxoglutarate/2-oxoacid ferredoxin oxidoreductase subunit alpha: IJ21_22320; 2-oxoglutarate/2-oxoacid ferredoxin oxidoreductase subunit beta: IJ21_22330.
7) Succinyl-CoA <=> Succinate. ATP + Succinate + CoA <=> ADP + Orthophosphate + Succinyl-CoA (R00405, EC 6.2.1.5). Catalysed by succinyl-CoA synthetase alpha subunit: IJ21_21380; succinyl-CoA synthetase beta subunit: IJ21_21370.
8) Succinate <=> Fumarate. Quinone + Succinate <=> Hydroquinone + Fumarate (R02164, EC 1.3.5.1). Catalysed by succinate dehydrogenase flavoprotein subunit: IJ21_13880; succinate dehydrogenase iron-sulfur subunit: IJ21_13890; succinate dehydrogenase cytochrome b subunit: IJ21_13870.
9) Fumarate <=> (S)-Malate. (S)-Malate <=> Fumarate + H2O (R01082, EC 4.2.1.2). Catalysed by fumarate hydratase, class I: IJ21_38430; fumarate hydratase, class II: IJ21_47100.
10) (S)-Malate => Oxaloacetate. (S)-Malate + NAD+ <=> Oxaloacetate + NADH + H+ (R00342, EC 1.1.1.37). Catalysed by malate dehydrogenase: IJ21_15010. Alternatively: (S)-Malate + Quinone <=> Oxaloacetate + Hydroquinone (R00361, EC 1.1.5.4). Catalysed by malate dehydrogenase (quinone): IJ21_04290.

Reaction sequence 4
1) D-Ribulose 5-phosphate + Formaldehyde <=> D-arabino-Hex-3-ulose 6-phosphate (R05338, EC 4.1.2.43). Catalysed by 3-hexulose-6-phosphate synthase: IJ21_08240.
2) D-arabino-Hex-3-ulose 6-phosphate <=> D-Fructose 6-phosphate (R05339, EC 5.3.1.27). Catalysed by 6-phospho-3-hexuloisomerase: IJ21_08250.
3) D-Fructose 6-phosphate => D-Fructose 1,6-bisphosphate. Reaction R00756 (IJ21_35890), as in step 3 of reaction sequence 2.
4) D-Fructose 1,6-bisphosphate <=> D-Glyceraldehyde 3-phosphate. Reaction R01068 (IJ21_02090), as in step 4 of reaction sequence 2.

Reaction sequence 5
1) 3-Phospho-D-glycerate => 3-Phosphonooxypyruvate. 3-Phospho-D-glycerate + NAD+ <=> 3-Phosphonooxypyruvate + NADH + H+ (R01513, EC 1.1.1.95). Catalysed by D-3-phosphoglycerate dehydrogenase / 2-oxoglutarate reductase: IJ21_23320.
2) 3-Phosphonooxypyruvate => O-Phospho-L-serine. O-Phospho-L-serine + 2-Oxoglutarate <=> 3-Phosphonooxypyruvate + L-Glutamate (R04173, EC 2.6.1.52). Catalysed by phosphoserine aminotransferase: IJ21_14190.
3) O-Phospho-L-serine => L-Serine. O-Phospho-L-serine + H2O <=> L-Serine + Orthophosphate (R00582, EC 3.1.3.3). Catalysed by phosphoserine phosphatase: IJ21_25360.

Reaction sequence 6
1) L-Serine => O-Acetyl-L-serine. L-Serine + Acetyl-CoA <=> O-Acetyl-L-serine + CoA (R00586, EC 2.3.1.30). Catalysed by serine O-acetyltransferase: IJ21_07240.
2) O-Acetyl-L-serine + Hydrogen sulfide => L-Cysteine. O-Acetyl-L-serine + Hydrogen sulfide <=> L-Cysteine + Acetate (R00897, EC 2.5.1.47). Catalysed by cysteine synthase: IJ21_02840, IJ21_39600.

Reaction sequence 7
1) Acetyl-CoA <=> Acetyl phosphate. Acetyl-CoA + Orthophosphate <=> CoA + Acetyl phosphate (R00230, EC 2.3.1.8). Catalysed by putative phosphotransacetylase: IJ21_22340.
2) Acetyl phosphate <=> Acetate. ATP + Acetate <=> ADP + Acetyl phosphate (R00315, EC 2.7.2.1). Catalysed by acetate kinase: IJ21_24170.

Reaction sequence 8 (genes listed for only part of it)
1) CO2 + D-Ribulose 1,5-bisphosphate => 3-Phospho-D-glycerate. Reaction R00024. No gene is listed for this step.
2) 3-Phospho-D-glycerate <=> 3-Phospho-D-glyceroyl phosphate. Reaction R01512 (IJ21_01600), as in step 7 of reaction sequence 2.
3) 3-Phospho-D-glyceroyl phosphate <=> D-Glyceraldehyde 3-phosphate. Reaction R01061 (IJ21_01610, IJ21_33010), as in step 6 of reaction sequence 2. Alternatively: Reaction R01063 (IJ21_33010), as in step 6 of reaction sequence 2.
4) D-Glyceraldehyde 3-phosphate <=> Glycerone phosphate. Reaction R01015 (IJ21_01590), as in step 5 of reaction sequence 2.
5) D-Glyceraldehyde 3-phosphate + Glycerone phosphate <=> D-Fructose 1,6-bisphosphate. Reaction R01068 (IJ21_02090), as in step 4 of reaction sequence 2.
6) D-Fructose 1,6-bisphosphate => D-Fructose 6-phosphate. D-Fructose 1,6-bisphosphate + H2O <=> D-Fructose 6-phosphate + Orthophosphate (R00762, EC 3.1.3.11). Catalysed by fructose-1,6-bisphosphatase II: IJ21_00800, IJ21_26340, IJ21_41650.
7) D-Fructose 6-phosphate + D-Glyceraldehyde 3-phosphate <=> D-Erythrose 4-phosphate + D-Xylulose 5-phosphate. Reaction R01067 (IJ21_00780, IJ21_31790, IJ21_31800, IJ21_41290), as in step 8 of reaction sequence 1.
8) D-Erythrose 4-phosphate + Glycerone phosphate => Sedoheptulose 1,7-bisphosphate. Sedoheptulose 1,7-bisphosphate <=> Glycerone phosphate + D-Erythrose 4-phosphate (R01829, EC 4.1.2.13). Catalysed by fructose-bisphosphate aldolase, class II: IJ21_02090.
9) From the product of step 7: D-Erythrose 4-phosphate + D-Fructose 6-phosphate <=> Sedoheptulose 7-phosphate + D-Glyceraldehyde 3-phosphate. Reaction R08575 (IJ21_00790, IJ21_16720, IJ21_41630), as in step 7 of reaction sequence 1.
10) From the product of step 8: Sedoheptulose 1,7-bisphosphate => Sedoheptulose 7-phosphate. Reaction R01845. No gene is listed for this step.
11) Sedoheptulose 7-phosphate + D-Glyceraldehyde 3-phosphate <=> D-Ribose 5-phosphate + D-Xylulose 5-phosphate. Reaction R01641 (IJ21_00780, IJ21_31790, IJ21_31800, IJ21_41290), as in step 6 of reaction sequence 1.
12) D-Ribose 5-phosphate <=> D-Ribulose 5-phosphate. Reaction R01056 (IJ21_00830, IJ21_01170, IJ21_05790, IJ21_26300), as in step 5 of reaction sequence 1.
13) From the product of step 11: D-Xylulose 5-phosphate <=> D-Ribulose 5-phosphate. Reaction R01529 (IJ21_20790), as in step 4 of reaction sequence 1.
14) D-Ribulose 5-phosphate => D-Ribulose 1,5-bisphosphate. Reaction R01523. No gene is listed for this step.

Reaction sequence 9 (genes listed for only part of it)
1) Acetyl-CoA <=> Pyruvate. 2 Reduced ferredoxin + Acetyl-CoA + CO2 + 2 H+ <=> 2 Oxidized ferredoxin + Pyruvate + CoA (R01196, EC 1.2.7.1, 1.2.7.11). Catalysed by pyruvate ferredoxin oxidoreductase alpha subunit: IJ21_26380; pyruvate ferredoxin oxidoreductase gamma subunit: IJ21_26370; 2-oxoglutarate/2-oxoacid ferredoxin oxidoreductase subunit alpha: IJ21_22320; 2-oxoglutarate/2-oxoacid ferredoxin oxidoreductase subunit beta: IJ21_22330.
2) Pyruvate => Phosphoenolpyruvate. ATP + Pyruvate + Orthophosphate <=> AMP + Phosphoenolpyruvate + Diphosphate (R00206, EC 2.7.9.1). Catalysed by pyruvate, orthophosphate dikinase: IJ21_32950.
3) Phosphoenolpyruvate => Oxaloacetate. Orthophosphate + Oxaloacetate <=> H2O + Phosphoenolpyruvate + CO2 (R00345, EC 4.1.1.31). Catalysed by phosphoenolpyruvate carboxylase: IJ21_08100.
4) Oxaloacetate <=> (S)-Malate. Reaction R00342 (IJ21_15010), as in step 10 of reaction sequence 3.
5) (S)-Malate <=> Fumarate. Reaction R01082 (IJ21_38430, IJ21_47100), as in step 9 of reaction sequence 3.
6) Fumarate <=> Succinate. Reaction R02164 (IJ21_13880, IJ21_13890, IJ21_13870), as in step 8 of reaction sequence 3.
7) Succinate <=> Succinyl-CoA. Reaction R00405 (IJ21_21380, IJ21_21370), as in step 7 of reaction sequence 3.
8) Succinyl-CoA <=> 2-Oxoglutarate. Reaction R01197 (IJ21_22320, IJ21_22330), as in the alternative to steps 4-5 of reaction sequence 3.
9) 2-Oxoglutarate <=> Isocitrate. Reaction R00267 (IJ21_15000), as in step 3 of reaction sequence 3.
10) Isocitrate => cis-Aconitate. Reaction R01900 (IJ21_46830), as in step 2 of reaction sequence 3.
11) cis-Aconitate => Citrate. Reaction R01325 (IJ21_46830), as in step 2 of reaction sequence 3.
12) Citrate => (3S)-Citryl-CoA. Reaction R01322. No gene is listed for this step.
13) (3S)-Citryl-CoA => Oxaloacetate + Acetyl-CoA. Reaction R00354. No gene is listed for this step.

Reaction sequence 10 (genes listed for only part of it)
1) Glycine => L-Serine. 5,10-Methylenetetrahydrofolate + Glycine + H2O <=> Tetrahydrofolate + L-Serine (R00945, EC 2.1.2.1). Catalysed by glycine hydroxymethyltransferase: IJ21_05810.
2) L-Serine => Hydroxypyruvate. Reaction R00588. No gene is listed for this step.
3) Hydroxypyruvate => D-Glycerate. D-Glycerate + NAD+ <=> Hydroxypyruvate + NADH + H+ (R01388, EC 1.1.1.29). Catalysed by glycerate dehydrogenase: IJ21_15900.
4) D-Glycerate => 2-Phospho-D-glycerate. Reaction R08572. No gene is listed for this step.
5) 2-Phospho-D-glycerate <=> Phosphoenolpyruvate. Reaction R00658 (IJ21_01570), as in step 9 of reaction sequence 2.
6) Phosphoenolpyruvate => Oxaloacetate. Reaction R00345 (IJ21_08100), as in step 3 of reaction sequence 9.
7) Oxaloacetate <=> (S)-Malate. Reaction R00342 (IJ21_15010), as in step 10 of reaction sequence 3.
8) (S)-Malate => L-Malyl-CoA. Reaction R01256. No gene is listed for this step.
9) L-Malyl-CoA <=> Glyoxylate. Reaction R00473. No gene is listed for this step.
10) Glyoxylate => Glycine. Reaction R00588. No gene is listed for this step.

Reaction sequence 11 (genes listed for only part of it)
1) D-Gluconic acid => 2-Dehydro-3-deoxy-D-gluconate. Reaction R01538. No gene is listed for this step.
2) 2-Dehydro-3-deoxy-D-gluconate => 2-Dehydro-3-deoxy-6-phospho-D-gluconate. ATP + 2-Dehydro-3-deoxy-D-gluconate <=> ADP + 2-Dehydro-3-deoxy-6-phospho-D-gluconate (R01541, EC 2.7.1.45). Catalysed by 2-dehydro-3-deoxygluconokinase: IJ21_15040.
3) 2-Dehydro-3-deoxy-6-phospho-D-gluconate <=> D-Glyceraldehyde 3-phosphate + Pyruvate (R05605, EC 4.1.2.14). Catalysed by 2-dehydro-3-deoxyphosphogluconate aldolase / (4S)-4-hydroxy-2-oxoglutarate aldolase: IJ21_44110, IJ21_47110.
4) D-Glyceraldehyde 3-phosphate <=> 3-Phospho-D-glyceroyl phosphate. Reaction R01061 (IJ21_01610, IJ21_33010), as in step 6 of reaction sequence 2. Alternatively: Reaction R01063 (IJ21_33010), as in step 6 of reaction sequence 2.
5) 3-Phospho-D-glyceroyl phosphate <=> 3-Phospho-D-glycerate. Reaction R01512 (IJ21_01600), as in step 7 of reaction sequence 2.

Further reactions
Acetyl-CoA => Malonyl-CoA. ATP + Acetyl-CoA + HCO3- <=> ADP + Orthophosphate + Malonyl-CoA (R00742, EC 6.4.1.2). Catalysed by acetyl-CoA carboxylase, biotin carboxylase subunit: IJ21_30080; acetyl-CoA carboxylase carboxyl transferase subunit alpha: IJ21_14940; acetyl-CoA carboxylase carboxyl transferase subunit beta: IJ21_14930; acetyl-CoA carboxylase biotin carboxyl carrier protein: IJ21_30090.
(S)-3-Hydroxybutanoyl-CoA <=> Acetoacetyl-CoA. (S)-3-Hydroxybutanoyl-CoA + NAD+ <=> Acetoacetyl-CoA + NADH + H+ (R01975, EC 1.1.1.35). Catalysed by 3-hydroxyacyl-CoA dehydrogenase: IJ21_47180.
Hydrogen peroxide => Oxygen. 2 Hydrogen peroxide <=> Oxygen + 2 H2O (R00009, EC 1.11.1.6). Catalysed by catalase: IJ21_45190.
Glycine => Ammonia. Glycine + Tetrahydrofolate + NAD+ <=> 5,10-Methylenetetrahydrofolate + Ammonia + CO2 + NADH + H+ (R01221, EC 1.4.1.27). Catalysed by dihydrolipoyl dehydrogenase: IJ21_25810, IJ21_29910.
(S)-Malate <=> Pyruvate. (S)-Malate + NAD+ <=> Pyruvate + CO2 + NADH + H+ (R00214, EC 1.1.1.38). Catalysed by malate dehydrogenase (oxaloacetate-decarboxylating): IJ21_43660.
Acetate => Acetyl-CoA. ATP + Acetate + CoA <=> AMP + Diphosphate + Acetyl-CoA (R00235, EC 6.2.1.1). Catalysed by acetyl-CoA synthetase: IJ21_20370.
10-Formyltetrahydrofolate => 5,10-Methenyltetrahydrofolate. 5,10-Methenyltetrahydrofolate + H2O <=> 10-Formyltetrahydrofolate + H+ (R01655, EC 3.5.4.9). Catalysed by methylenetetrahydrofolate dehydrogenase (NADP+) / methenyltetrahydrofolate cyclohydrolase: IJ21_30030.
5,10-Methenyltetrahydrofolate => 5,10-Methylenetetrahydrofolate. 5,10-Methylenetetrahydrofolate + NADP+ <=> 5,10-Methenyltetrahydrofolate + NADPH (R01220, EC 1.5.1.5). Catalysed by methylenetetrahydrofolate dehydrogenase (NADP+) / methenyltetrahydrofolate cyclohydrolase: IJ21_30030.
Fumarate <=> Succinate. Fumarate + Coenzyme M + Coenzyme B <=> Succinate + Coenzyme M 7-mercaptoheptanoylthreonine-phosphate heterodisulfide (R10660, EC 1.3.4.1). Catalysed by fumarate reductase (CoM/CoB) subunit A: IJ21_10130.
3-Oxopropanoate => Acetyl-CoA. 3-Oxopropanoate + CoA + NAD+ <=> Acetyl-CoA + CO2 + NADH + H+ (R00705, EC 1.2.1.18, 1.2.1.27). Catalysed by malonate-semialdehyde dehydrogenase (acetylating) / methylmalonate-semialdehyde dehydrogenase: IJ21_22560.
3-Oxopropanoate => Acetyl-CoA. 3-Oxopropanoate + CoA + NADP+ <=> Acetyl-CoA + CO2 + NADPH + H+ (R00706, EC 1.2.1.18). Catalysed by malonate-semialdehyde dehydrogenase (acetylating) / methylmalonate-semialdehyde dehydrogenase: IJ21_22560.
Dihydrolipoylprotein => Lipoylprotein. Dihydrolipoylprotein + NAD+ <=> Lipoylprotein + NADH + H+ (R03815, EC 1.8.1.4). Catalysed by dihydrolipoyl dehydrogenase: IJ21_25810, IJ21_29910.
D-Ribose 5-phosphate <=> 5-Phospho-alpha-D-ribose 1-diphosphate. ATP + D-Ribose 5-phosphate <=> AMP + 5-Phospho-alpha-D-ribose 1-diphosphate (R01049, EC 2.7.6.1). Catalysed by ribose-phosphate pyrophosphokinase: IJ21_01730, IJ21_08880.
(Z)-But-2-ene-1,2,3-tricarboxylate <=> (2S,3R)-3-Hydroxybutane-1,2,3-tricarboxylate. (2S,3R)-3-Hydroxybutane-1,2,3-tricarboxylate <=> (Z)-But-2-ene-1,2,3-tricarboxylate + H2O (R04425, EC 4.2.1.99). Catalysed by aconitate hydratase A / 2-methylisocitrate dehydratase: IJ21_46830.
Pyruvate => Acetyl-CoA. Pyruvate + CoA + NAD+ <=> Acetyl-CoA + CO2 + NADH + H+ (R00209, EC 1.2.1.104). Catalysed by pyruvate dehydrogenase E1 component subunit alpha: IJ21_25780; pyruvate dehydrogenase E1 component subunit beta: IJ21_25790; dihydrolipoyl dehydrogenase: IJ21_25810, IJ21_29910; pyruvate dehydrogenase E2 component (dihydrolipoyllysine-residue acetyltransferase): IJ21_25800.
(S)-3-Hydroxybutanoyl-CoA <=> Acetoacetyl-CoA. (S)-3-Hydroxybutanoyl-CoA + NADP+ <=> Acetoacetyl-CoA + NADPH + H+ (R01976, EC 1.1.1.157). Catalysed by 3-hydroxybutyryl-CoA dehydrogenase: IJ21_24160.
2-Oxoglutarate => Succinyl-CoA. 2-Oxoglutarate + CoA + NAD+ <=> Succinyl-CoA + CO2 + NADH + H+ (R08549, EC 1.2.1.105). Catalysed by 2-oxoglutarate dehydrogenase E1 component: IJ21_29580; dihydrolipoyl dehydrogenase: IJ21_25810, IJ21_29910; 2-oxoglutarate dehydrogenase E2 component (dihydrolipoamide succinyltransferase): IJ21_29570.
alpha-D-Glucose 6-phosphate <=> beta-D-Fructose 6-phosphate (R02740, EC 5.3.1.9). Catalysed by glucose-6-phosphate isomerase: IJ21_41260.
L-Serine => Ammonia + Pyruvate. L-Serine <=> Pyruvate + Ammonia (R00220, EC 4.3.1.17, 4.3.1.19). Catalysed by L-serine dehydratase: IJ21_02330, IJ21_02340; threonine dehydratase: IJ21_47440.
D-Gluconic acid => 6-Phospho-D-gluconate. ATP + D-Gluconic acid <=> ADP + 6-Phospho-D-gluconate (R01737, EC 2.7.1.12). Catalysed by gluconokinase: IJ21_20210.
Links beta-D-Glucose and D-Glucono-1,5-lactone. beta-D-Glucose + NAD+ <=> D-Glucono-1,5-lactone + NADH + H+ (R01520, EC 1.1.1.47). Catalysed by glucose 1-dehydrogenase: IJ21_12140, IJ21_13280.
Links beta-D-Glucose and D-Glucono-1,5-lactone. beta-D-Glucose + NADP+ <=> D-Glucono-1,5-lactone + NADPH + H+ (R01521, EC 1.1.1.47). Catalysed by glucose 1-dehydrogenase: IJ21_12140, IJ21_13280.

Name of this pathway: Carbon metabolism - Paenibacillus sp. 32O-W
KEGG pathway pow01200
Class: Pathway map

Carbon metabolism is the most basic aspect of life. This map presents an overall view of central carbon metabolism, where the number of carbons is shown for each compound denoted by a circle, excluding a cofactor (CoA, CoM, THF, or THMPT) that is replaced by an asterisk. The map contains carbon utilization pathways of glycolysis (map00010), pentose phosphate pathway (map00030), and citrate cycle (map00020), and six known carbon fixation pathways (map00710 and map00720) as well as some pathways of methane metabolism (map00680). The six carbon fixation pathways are: (1) reductive pentose phosphate cycle (Calvin cycle) in plants and cyanobacteria that perform oxygenic photosynthesis, (2) reductive citrate cycle in photosynthetic green sulfur bacteria and some chemolithoautotrophs, (3) 3-hydroxypropionate bi-cycle in photosynthetic green nonsulfur bacteria, two variants of 4-hydroxybutyrate pathways in Crenarchaeota called (4) hydroxypropionate-hydroxybutyrate cycle and (5) dicarboxylate-hydroxybutyrate cycle, and (6) reductive acetyl-CoA pathway in methanogenic bacteria.

Modules complete in this genome
Serine biosynthesis, glycerate-3P => serine (M00020)
Cysteine biosynthesis, serine => cysteine (M00021)
Formaldehyde assimilation, ribulose monophosphate pathway (M00345)
Citrate cycle, first carbon oxidation, oxaloacetate => 2-oxoglutarate (M00010)
Citrate cycle, second carbon oxidation, 2-oxoglutarate => oxaloacetate (M00011)
Glycolysis, core module involving three-carbon compounds (M00002)
Pentose phosphate pathway (Pentose phosphate cycle) (M00004)
PRPP biosynthesis, ribose-5P => PRPP (M00005)
Pentose phosphate pathway, oxidative phase, glucose-6P => ribulose-5P (M00006)
Glycolysis (Embden-Meyerhof pathway), glucose => pyruvate (M00001)
Pentose phosphate pathway, non-oxidative phase, fructose-6P => ribose-5P (M00007)
Citrate cycle (TCA cycle, Krebs cycle) (M00009)
Phosphate acetyltransferase-acetate kinase pathway, acetyl-CoA => acetate (M00579)
CAM (Crassulacean acid metabolism), dark (M00168)
Pyruvate oxidation, pyruvate => acetyl-CoA (M00307)
